One subsystem of cerevisiaeMod2 (notblank/Sacaromises-B-and-C), a genome-scale metabolic model of Saccharomyces cerevisiae S288C: 9 reactions and 9 genes.
The model file names no subsystems; reactions are grouped by the subsystem or pathway that their identifiers have in BiGG, VMH, KEGG or MetaCyc, so a group may be only a fragment of its pathway.

reaction | equation | compartment | EC | gene rule | PMID
Fatty-acyl-ACP hydrolase | Dodecanoyl-ACP (n-C12:0ACP) + H2O ⇌ Acyl carrier protein + Dodecanoate (n-C12:0) + H+ | cytosol | 3.1.2.21 | FAS1 and FAS2 | -
Fatty-acyl-ACP hydrolase | H2O + Myristoyl-ACP (n-C14:0ACP) ⇌ Acyl carrier protein + H+ + Tetradecanoate (n-C14:0) | cytosol | 3.1.2.14 | FAS1 and FAS2 | -
Fatty-acyl-ACP hydrolase | H2O + Cis-tetradec-7-enoyl-[acyl-carrier protein] (n-C14:1) ⇌ Acyl carrier protein + H+ + Tetradecenoate (n-C14:1) | cytosol | 3.1.2.14 | FAS1 and FAS2 | -
Fatty-acyl-ACP hydrolase | H2O + Palmitoyl-ACP (n-C16:0ACP) ⇌ Acyl carrier protein + H+ + Hexadecanoate (n-C16:0) | cytosol | 3.1.2.14 | FAS1 and FAS2 | -
Fatty-acyl-ACP hydrolase | H2O + Cis-hexadec-9-enoyl-[acyl-carrier protein] (n-C16:1) ⇌ Acyl carrier protein + H+ + Hexadecenoate (n-C16:1) | cytosol | 3.1.2.14 | FAS1 and FAS2 | -
UTP-glucose-1-phosphate uridylyltransferase (irreversible) | D-Glucose 1-phosphate + H+ + UTP ⇌ Diphosphate + UDPglucose | cytosol | 2.7.7.64, 2.7.7.9 | UGP1 or YHL012W | -
Glutamine-fructose-6-phosphate transaminase | D-Fructose 6-phosphate + L-Glutamine → D-Glucosamine 6-phosphate + L-Glutamate | cytosol | 2.6.1.16 | YMR085W or GFA1 or YMR084W | -
Phosphoglucosamine mutase | D-Glucosamine 1-phosphate ⇌ D-Glucosamine 6-phosphate | cytosol | 5.4.2.10 | PCM1 | -
Myo-inositol 1-phosphatase | H2O + 1D-myo-Inositol 1-phosphate → Myo-Inositol + Phosphate | cytosol | 3.1.3.25 | INM1 | -

Subsystem: Cell Envelope Biosynthesis